Bacterial secretion system - Paraburkholderia sp. DD10
KEGG pathway padd03070
Organism: Paraburkholderia sp. DD10 (Prokaryotes > Bacteria > Betaproteobacteria > Paraburkholderia)
Genes are placed on KEGG's reference pathway by orthology. The organism may not use every step.
Only part of this genome's gene assignments is listed here.
Class: Environmental Information Processing > Membrane transport

Gram-negative bacteria secrete a wide range of proteins whose functions include biogenesis of organelles, such as pilli and flagella, nutrient acquisition, virulence, and efflux of drugs and other toxins. Six distinct secretion systems have been shown to mediate protein export through the inner and outer membranes of Gram-negative bacteria. These pathways are highly conserved throughout the Gram-negative bacterial species. In Gram-positive bacteria, secreted proteins are commonly translocated across the single membrane by the Sec pathway or the two-arginine (Tat) pathway.

Genes:
gspD (ACOCG7_30520): general secretion pathway protein D [K02453]
gspE (ACOCG7_30525): general secretion pathway protein E [K02454; EC 7.4.2.8]
gspF (ACOCG7_30530): general secretion pathway protein F [K02455]
gspG (ACOCG7_30540): general secretion pathway protein G [K02456]
gspI (ACOCG7_30550): general secretion pathway protein I [K02458]
gspK (ACOCG7_30560): general secretion pathway protein K [K02460]
gspL (ACOCG7_30565): general secretion pathway protein L [K02461]
secE (ACOCG7_29380): preprotein translocase subunit SecE [K03073]
secF (ACOCG7_33100): preprotein translocase subunit SecF [K03074]
secG (ACOCG7_17275): preprotein translocase subunit SecG [K03075]
secY (ACOCG7_29210): preprotein translocase subunit SecY [K03076]
ftsY (ACOCG7_32425): fused signal recognition particle receptor [K03110]
tatA (ACOCG7_28860): sec-independent protein translocase protein TatA [K03116]
virB10 (ACOCG7_09660): type IV secretion system protein VirB10 [K03195]
virB5 (ACOCG7_09350): type IV secretion system protein VirB5 [K03200]
virB5 (ACOCG7_09680): type IV secretion system protein VirB5 [K03200]
yajC (ACOCG7_33110): preprotein translocase subunit YajC [K03210]
sctN (ACOCG7_07350): ATP synthase in type III secretion protein N [K03224; EC 7.4.2.8]
icmH (ACOCG7_05010): type VI secretion system protein ImpK [K11892]
